A KEGG organism pathway
Organism: Acropora millepora (Eukaryotes > Animals > other Eumetazoa > Cnidarians)
Derived from the reference map by orthology, which does not show that the pathway is active here.

Reaction sequence 1:
1. Oxaloacetate + Acetyl-CoA => Citrate. Citrate + CoA <=> Acetyl-CoA + H2O + Oxaloacetate (R00351, EC 2.3.3.1). Catalysed by citrate synthase: 114957277.
2. Citrate => Isocitrate. Citrate <=> cis-Aconitate + H2O (R01325, EC 4.2.1.3). Catalysed by aconitate hydratase: 114967875, 114971495. Then: Isocitrate <=> cis-Aconitate + H2O (R01900, EC 4.2.1.3). Catalysed by aconitate hydratase: 114967875, 114971495. Alternatively: Citrate <=> Isocitrate (R01324, EC 4.2.1.3). Catalysed by aconitate hydratase: 114967875, 114971495.
3. Isocitrate => 2-Oxoglutarate. Isocitrate + NADP+ <=> Oxalosuccinate + NADPH + H+ (R01899, EC 1.1.1.42). Catalysed by isocitrate dehydrogenase: 114969182, 114972058. Then: Oxalosuccinate <=> 2-Oxoglutarate + CO2 (R00268, EC 1.1.1.42). Catalysed by isocitrate dehydrogenase: 114969182, 114972058. Alternatively: Isocitrate + NADP+ <=> 2-Oxoglutarate + CO2 + NADPH + H+ (R00267, EC 1.1.1.42). Catalysed by isocitrate dehydrogenase: 114969182, 114972058. Alternatively: Isocitrate + NAD+ <=> 2-Oxoglutarate + CO2 + NADH + H+ (R00709, EC 1.1.1.41). Catalysed by isocitrate dehydrogenase (NAD+): 114958135, 114959858, 114960083, 122952941.

Further reactions:
(R)-2,3-Dihydroxy-3-methylbutanoate => 3-Methyl-2-oxobutanoic acid. (R)-2,3-Dihydroxy-3-methylbutanoate <=> 3-Methyl-2-oxobutanoic acid + H2O (R04441, EC 4.2.1.9). Catalysed by dihydroxy-acid dehydratase: 114977177.
3-Methyl-2-oxobutanoic acid <=> L-Valine. L-Valine + 2-Oxoglutarate <=> 3-Methyl-2-oxobutanoic acid + L-Glutamate (R01214, EC 2.6.1.42). Catalysed by branched-chain amino acid aminotransferase: 114974567.
(R)-2,3-Dihydroxy-3-methylpentanoate => (S)-3-Methyl-2-oxopentanoic acid. (R)-2,3-Dihydroxy-3-methylpentanoate <=> (S)-3-Methyl-2-oxopentanoic acid + H2O (R05070, EC 4.2.1.9). Catalysed by dihydroxy-acid dehydratase: 114977177.
(S)-3-Methyl-2-oxopentanoic acid <=> L-Isoleucine. L-Isoleucine + 2-Oxoglutarate <=> (S)-3-Methyl-2-oxopentanoic acid + L-Glutamate (R02199, EC 2.6.1.42). Catalysed by branched-chain amino acid aminotransferase: 114974567.
L-Glutamate => N-Acetyl-L-glutamate. Acetyl-CoA + L-Glutamate <=> CoA + N-Acetyl-L-glutamate (R00259, EC 2.3.1.1). Catalysed by N-acetylglutamate synthase: 114967319.
N-Acetylornithine => L-Ornithine. N-Acetylornithine + H2O <=> Acetate + L-Ornithine (R00669, EC 3.5.1.14). Catalysed by aminoacylase: 114947117.
2-Oxoglutarate <=> L-Glutamate. L-Alanine + 2-Oxoglutarate <=> Pyruvate + L-Glutamate (R00258, EC 2.6.1.2). Catalysed by alanine transaminase: 114957726, 114957728, 114957729.
Links 2-Oxoglutarate + L-Phenylalanine and L-Glutamate + Phenylpyruvate. L-Phenylalanine + 2-Oxoglutarate <=> Phenylpyruvate + L-Glutamate (R00694, EC 2.6.1.1). Catalysed by aspartate aminotransferase, cytoplasmic: 114967977; aspartate aminotransferase, mitochondrial: 114977218.
Links 2-Oxoglutarate + L-Tyrosine and L-Glutamate + 3-(4-Hydroxyphenyl)pyruvate. L-Tyrosine + 2-Oxoglutarate <=> 3-(4-Hydroxyphenyl)pyruvate + L-Glutamate (R00734, EC 2.6.1.1). Catalysed by aspartate aminotransferase, cytoplasmic: 114967977; aspartate aminotransferase, mitochondrial: 114977218.
2-Oxoglutarate => Succinyl-CoA. 2-Oxoglutarate + CoA + NAD+ <=> Succinyl-CoA + CO2 + NADH + H+ (R08549, EC 1.2.1.105). Catalysed by 2-oxoglutarate dehydrogenase E1 component: 114972204; dihydrolipoyl dehydrogenase: 114947985; 2-oxoglutarate dehydrogenase E2 component (dihydrolipoamide succinyltransferase): 114966993.
2-Oxoadipate => Glutaryl-CoA. 2-Oxoadipate + CoA + NAD+ <=> Glutaryl-CoA + CO2 + NADH + H+ (R01933, EC 1.2.1.-). Catalysed by dihydrolipoyl dehydrogenase: 114947985; 2-oxoglutarate dehydrogenase E2 component (dihydrolipoamide succinyltransferase): 114966993; 2-oxoadipate dehydrogenase E1 component: 114966664.
Pyruvate => Acetyl-CoA. Pyruvate + CoA + NAD+ <=> Acetyl-CoA + CO2 + NADH + H+ (R00209, EC 1.2.1.104). Catalysed by pyruvate dehydrogenase E1 component subunit alpha: 114974742; pyruvate dehydrogenase E1 component subunit beta: 114955754; dihydrolipoyl dehydrogenase: 114947985; pyruvate dehydrogenase E2 component (dihydrolipoyllysine-residue acetyltransferase): 114970871.
3-Methyl-2-oxobutanoic acid => 2-Methylpropanoyl-CoA. 3-Methyl-2-oxobutanoic acid + CoA + NAD+ <=> 2-Methylpropanoyl-CoA + CO2 + NADH + H+ (R01210, EC 1.2.1.25). Catalysed by 2-oxoisovalerate dehydrogenase E1 component subunit alpha: 114956585; 2-oxoisovalerate dehydrogenase E1 component subunit beta: 114954656; dihydrolipoyl dehydrogenase: 114947985; 2-oxoisovalerate dehydrogenase E2 component (dihydrolipoyl transacylase): 114972676.
2-Oxobutanoate <=> (S)-2-Aminobutanoate. (S)-2-Aminobutanoate + 2-Oxoglutarate <=> 2-Oxobutanoate + L-Glutamate (R10991, EC 2.6.1.42). Catalysed by branched-chain amino acid aminotransferase: 114974567.
2-Oxobutanoate <=> (S)-2-Aminobutanoate. L-Alanine + 2-Oxobutanoate <=> Pyruvate + (S)-2-Aminobutanoate (R10992, EC 2.6.1.44). Catalysed by alanine-glyoxylate transaminase / (R)-3-amino-2-methylpropionate-pyruvate transaminase: 114958147.
(S)-3-Methyl-2-oxopentanoic acid => (S)-2-Methylbutanoyl-CoA. (S)-3-Methyl-2-oxopentanoic acid + CoA + NAD+ <=> (S)-2-Methylbutanoyl-CoA + CO2 + NADH + H+ (R03171, EC 1.2.1.25). Catalysed by 2-oxoisovalerate dehydrogenase E1 component subunit alpha: 114956585; 2-oxoisovalerate dehydrogenase E1 component subunit beta: 114954656; dihydrolipoyl dehydrogenase: 114947985; 2-oxoisovalerate dehydrogenase E2 component (dihydrolipoyl transacylase): 114972676.
Oxaloacetate <=> L-Aspartate. L-Aspartate + 2-Oxoglutarate <=> Oxaloacetate + L-Glutamate (R00355, EC 2.6.1.1). Catalysed by aspartate aminotransferase, cytoplasmic: 114967977; aspartate aminotransferase, mitochondrial: 114977218.
4-Methyl-2-oxopentanoate <=> L-Leucine. L-Leucine + 2-Oxoglutarate <=> 4-Methyl-2-oxopentanoate + L-Glutamate (R01090, EC 2.6.1.42). Catalysed by branched-chain amino acid aminotransferase: 114974567.
4-Methyl-2-oxopentanoate => 3-Methylbutanoyl-CoA. 4-Methyl-2-oxopentanoate + CoA + NAD+ <=> 3-Methylbutanoyl-CoA + CO2 + NADH + H+ (R01651, EC 1.2.1.25). Catalysed by 2-oxoisovalerate dehydrogenase E1 component subunit alpha: 114956585; 2-oxoisovalerate dehydrogenase E1 component subunit beta: 114954656; dihydrolipoyl dehydrogenase: 114947985; 2-oxoisovalerate dehydrogenase E2 component (dihydrolipoyl transacylase): 114972676.
L-Alanine <=> Pyruvate. L-Alanine + Glyoxylate <=> Pyruvate + Glycine (R00369, EC 2.6.1.44). Catalysed by alanine-glyoxylate transaminase / (R)-3-amino-2-methylpropionate-pyruvate transaminase: 114958147; alanine-glyoxylate transaminase / serine-glyoxylate transaminase / serine-pyruvate transaminase: 114959717.
Links 2-Oxo-5-methylthiopentanoic acid and Homomethionine. 2-Oxo-5-methylthiopentanoic acid + L-Amino acid <=> Homomethionine + 2-Oxo acid (R08622, EC 2.6.1.-). Catalysed by branched-chain amino acid aminotransferase: 114974567.
Links 2-Oxo-6-methylthiohexanoic acid and Dihomomethionine. 2-Oxo-6-methylthiohexanoic acid + L-Amino acid <=> Dihomomethionine + 2-Oxo acid (R08626, EC 2.6.1.-). Catalysed by branched-chain amino acid aminotransferase: 114974567.

The pathway described above: 2-Oxocarboxylic acid metabolism - Acropora millepora
KEGG pathway amil01210
Class: Pathway map

2-Oxocarboxylic acids, also called 2-oxo acids and alpha-keto acids, are the most elementary set of metabolites that includes pyruvate (2-oxopropanoate), 2-oxobutanoate, oxaloacetate (2-oxosuccinate) and 2-oxoglutarate. This diagram illustrates the architecture of chain extension and modification reaction modules for 2-oxocarboxylic acids. The chain extension module RM001 is a tricarboxylic pathway where acetyl-CoA derived carbon is used to extend the chain length by one. The chain modification modules RM002 (including RM032) and RM033, together with a reductive amination step (RC00006 or RC00036), generate basic and branched-chain amino acids, respectively. The modification module RM030 is used in the biosynthesis of glucosinolates, a class of plant secondary metabolites, for conversion to oxime followed by addition of thio-glucose moiety. Furthermore, the chain extension from 2-oxoadipate to 2-oxosuberate is followed by coenzyme B biosynthesis in methonogenic archaea.

Modules complete in this genome:
Citrate cycle, first carbon oxidation, oxaloacetate => 2-oxoglutarate (M00010)
Citrate cycle, second carbon oxidation, 2-oxoglutarate => oxaloacetate (M00011)
Pyruvate oxidation, pyruvate => acetyl-CoA (M00307)
